A KEGG organism pathway
Organism: Dichomitus squalens (Eukaryotes > Fungi > Basidiomycetes > Agaricomycetes) (part 3 of 3)
The steps and any description are KEGG's general ones. This genome's genes are matched to them by orthology.

[Further reactions]
* 2-Polyprenyl-6-methoxyphenol <=> 2-Polyprenyl-6-methoxy-1,4-benzoquinone. 2-Polyprenyl-6-methoxyphenol + Oxygen <=> 2-Polyprenyl-6-methoxy-1,4-benzoquinone + H2O (R08773, EC 1.14.13.-). Catalysed by 4-hydroxy-3-polyprenylbenzoate 5-hydroxylase / 2-methoxy-6-polyprenylphenol 4-hydroxylase: DICSQDRAFT_167176.
* 2-Polyprenyl-6-methoxy-1,4-benzoquinone <=> 2-Polyprenyl-3-methyl-6-methoxy-1,4-benzoquinone. 2-Polyprenyl-6-methoxy-1,4-benzoquinone + S-Adenosyl-L-methionine <=> 2-Polyprenyl-3-methyl-6-methoxy-1,4-benzoquinone + S-Adenosyl-L-homocysteine (R08774). Catalysed by 2-methoxy-6-polyprenyl-1,4-benzoquinol methylase: DICSQDRAFT_92704.
* 2-Polyprenyl-3-methyl-6-methoxy-1,4-benzoquinone <=> 2-Polyprenyl-3-methyl-5-hydroxy-6-methoxy-1,4-benzoquinone. 2-Polyprenyl-3-methyl-6-methoxy-1,4-benzoquinone + Reduced acceptor + Oxygen <=> 2-Polyprenyl-3-methyl-5-hydroxy-6-methoxy-1,4-benzoquinone + Acceptor + H2O (R08775, EC 1.14.13.-). Catalysed by 3-demethoxyubiquinol 3-hydroxylase: DICSQDRAFT_84351.
* 2-Polyprenyl-3-methyl-5-hydroxy-6-methoxy-1,4-benzoquinone <=> Ubiquinone. 2-Polyprenyl-3-methyl-5-hydroxy-6-methoxy-1,4-benzoquinone + S-Adenosyl-L-methionine <=> Ubiquinone + S-Adenosyl-L-homocysteine (R08781, EC 2.1.1.64). Catalysed by polyprenyldihydroxybenzoate methyltransferase / 3-demethylubiquinol 3-O-methyltransferase: DICSQDRAFT_100783.
* D-Fructose 6-phosphate <=> D-Fructose 1,6-bisphosphate. ATP + D-Fructose 6-phosphate <=> ADP + D-Fructose 1,6-bisphosphate (R00756, EC 2.7.1.11). Catalysed by 6-phosphofructokinase 1: DICSQDRAFT_80759.
* D-Fructose 1,6-bisphosphate <=> Glycerone phosphate + D-Glyceraldehyde 3-phosphate (R01068, EC 4.1.2.13). Catalysed by fructose-bisphosphate aldolase, class II: DICSQDRAFT_140000, DICSQDRAFT_87102.
* D-Glyceraldehyde 3-phosphate <=> Glycerone phosphate (R01015, EC 5.3.1.1). Catalysed by triosephosphate isomerase (TIM): DICSQDRAFT_81871.
* D-Glyceraldehyde 3-phosphate <=> 3-Phospho-D-glyceroyl phosphate. D-Glyceraldehyde 3-phosphate + Orthophosphate + NAD+ <=> 3-Phospho-D-glyceroyl phosphate + NADH + H+ (R01061, EC 1.2.1.12). Catalysed by glyceraldehyde 3-phosphate dehydrogenase (phosphorylating): DICSQDRAFT_183206.
* D-Glyceraldehyde 3-phosphate + D-Fructose 6-phosphate <=> D-Erythrose 4-phosphate + D-Xylulose 5-phosphate. D-Fructose 6-phosphate + D-Glyceraldehyde 3-phosphate <=> D-Erythrose 4-phosphate + D-Xylulose 5-phosphate (R01067, EC 2.2.1.1). Catalysed by transketolase: DICSQDRAFT_131851.
* D-Glyceraldehyde 3-phosphate + Sedoheptulose 7-phosphate <=> D-Xylulose 5-phosphate + D-Ribose 5-phosphate. Sedoheptulose 7-phosphate + D-Glyceraldehyde 3-phosphate <=> D-Ribose 5-phosphate + D-Xylulose 5-phosphate (R01641, EC 2.2.1.1). Catalysed by transketolase: DICSQDRAFT_131851.
* D-Ribose 5-phosphate <=> 5-Phospho-alpha-D-ribose 1-diphosphate. ATP + D-Ribose 5-phosphate <=> AMP + 5-Phospho-alpha-D-ribose 1-diphosphate (R01049, EC 2.7.6.1). Catalysed by ribose-phosphate pyrophosphokinase: DICSQDRAFT_146382, DICSQDRAFT_47229.
* D-Ribose 5-phosphate <=> D-Ribulose 5-phosphate (R01056, EC 5.3.1.6). Catalysed by ribose 5-phosphate isomerase A: DICSQDRAFT_136485.
* D-Glyceraldehyde 3-phosphate + Sedoheptulose 7-phosphate <=> D-Erythrose 4-phosphate + D-Fructose 6-phosphate. Sedoheptulose 7-phosphate + D-Glyceraldehyde 3-phosphate <=> D-Erythrose 4-phosphate + D-Fructose 6-phosphate (R08575, EC 2.2.1.2). Catalysed by transaldolase: DICSQDRAFT_101682, DICSQDRAFT_75671.
* D-Fructose 6-phosphate <=> D-Fructose 1,6-bisphosphate. D-Fructose 1,6-bisphosphate + H2O <=> D-Fructose 6-phosphate + Orthophosphate (R00762, EC 3.1.3.11). Catalysed by fructose-1,6-bisphosphatase I: DICSQDRAFT_165747.
* L-2-Aminoadipate <=> 2-Oxoadipate. L-2-Aminoadipate + 2-Oxoglutarate <=> 2-Oxoadipate + L-Glutamate (R01939, EC 2.6.1.39). Catalysed by aromatic amino acid aminotransferase I / 2-aminoadipate transaminase: DICSQDRAFT_135879, DICSQDRAFT_181832.
* 2-Oxoadipate <=> Glutaryl-CoA. 2-Oxoadipate + CoA + NAD+ <=> Glutaryl-CoA + CO2 + NADH + H+ (R01933, EC 1.2.1.-). Catalysed by dihydrolipoyl dehydrogenase: DICSQDRAFT_137692; 2-oxoglutarate dehydrogenase E2 component (dihydrolipoamide succinyltransferase): DICSQDRAFT_181779; 2-oxoadipate dehydrogenase E1 component: DICSQDRAFT_182608.
* Glutaryl-CoA <=> Crotonoyl-CoA. Glutaryl-CoA + Electron-transferring flavoprotein <=> Crotonoyl-CoA + Reduced electron-transferring flavoprotein + CO2 (R02488, EC 1.3.8.6). Catalysed by glutaryl-CoA dehydrogenase: DICSQDRAFT_183958.
* L-2-Aminoadipate <=> L-2-Aminoadipate adenylate. L-2-Aminoadipate + ATP <=> L-2-Aminoadipate adenylate + Diphosphate (R03098, EC 1.2.1.95). Catalysed by L-2-aminoadipate reductase: DICSQDRAFT_101950.
* L-2-Aminoadipate adenylate <=> alpha-Aminoadipoyl-S-acyl enzyme. L-2-Aminoadipate adenylate + Holo-Lys2 <=> alpha-Aminoadipoyl-S-acyl enzyme + AMP (R04863, EC 1.2.1.95). Catalysed by L-2-aminoadipate reductase: DICSQDRAFT_101950.
* alpha-Aminoadipoyl-S-acyl enzyme <=> L-2-Aminoadipate 6-semialdehyde. alpha-Aminoadipoyl-S-acyl enzyme + NADPH + H+ <=> L-2-Aminoadipate 6-semialdehyde + Holo-Lys2 + NADP+ (R04390, EC 1.2.1.95). Catalysed by L-2-aminoadipate reductase: DICSQDRAFT_101950.
* L-2-Aminoadipate 6-semialdehyde <=> N6-(L-1,3-Dicarboxypropyl)-L-lysine. N6-(L-1,3-Dicarboxypropyl)-L-lysine + NAD+ + H2O <=> L-Glutamate + L-2-Aminoadipate 6-semialdehyde + NADH + H+ (R02313, EC 1.5.1.9). Catalysed by alpha-aminoadipic semialdehyde synthase: DICSQDRAFT_92955.
* N6-(L-1,3-Dicarboxypropyl)-L-lysine <=> L-Lysine. N6-(L-1,3-Dicarboxypropyl)-L-lysine + NAD+ + H2O <=> L-Lysine + 2-Oxoglutarate + NADH + H+ (R00715, EC 1.5.1.7). Catalysed by saccharopine dehydrogenase (NAD+, L-lysine forming): DICSQDRAFT_95061.
* N6-(L-1,3-Dicarboxypropyl)-L-lysine <=> L-Lysine. N6-(L-1,3-Dicarboxypropyl)-L-lysine + NADP+ + H2O <=> L-Lysine + 2-Oxoglutarate + NADPH + H+ (R00716, EC 1.5.1.8). Catalysed by alpha-aminoadipic semialdehyde synthase: DICSQDRAFT_92955.
* L-2-Aminoadipate 6-semialdehyde <=> N6-(L-1,3-Dicarboxypropyl)-L-lysine. N6-(L-1,3-Dicarboxypropyl)-L-lysine + NADP+ + H2O <=> L-Glutamate + L-2-Aminoadipate 6-semialdehyde + NADPH + H+ (R02315, EC 1.5.1.10). Catalysed by spermidine synthase / saccharopine dehydrogenase (NADP+, L-glutamate-forming): DICSQDRAFT_85486.
* L-2-Aminoadipate <=> L-2-Aminoadipate 6-semialdehyde. L-2-Aminoadipate 6-semialdehyde + NAD+ + H2O <=> L-2-Aminoadipate + NADH + H+ (R03102, EC 1.2.1.31). Catalysed by aldehyde dehydrogenase family 7 member A1: DICSQDRAFT_71439, DICSQDRAFT_71492.
* L-2-Aminoadipate <=> L-2-Aminoadipate 6-semialdehyde. L-2-Aminoadipate 6-semialdehyde + NADP+ + H2O <=> L-2-Aminoadipate + NADPH + H+ (R03103, EC 1.2.1.31). Catalysed by aldehyde dehydrogenase family 7 member A1: DICSQDRAFT_71439, DICSQDRAFT_71492.
* Cephalosporin C <=> (7R)-7-(5-Carboxy-5-oxopentanoyl)aminocephalosporinate. Cephalosporin C + H2O + Oxygen <=> (7R)-7-(5-Carboxy-5-oxopentanoyl)aminocephalosporinate + Ammonia + Hydrogen peroxide (R07400, EC 1.4.3.3). Catalysed by D-amino-acid oxidase: DICSQDRAFT_157633, DICSQDRAFT_167952, DICSQDRAFT_48303.
* S-Adenosyl-L-methionine <=> S-Adenosylmethioninamine. S-Adenosyl-L-methionine + H+ <=> S-Adenosylmethioninamine + CO2 (R00178, EC 4.1.1.50). Catalysed by S-adenosylmethionine decarboxylase: DICSQDRAFT_79007.
* L-Arginine <=> Urea + L-Ornithine. L-Arginine + H2O <=> L-Ornithine + Urea (R00551, EC 3.5.3.1). Catalysed by arginase: DICSQDRAFT_78323.
* Urea <=> Urea-1-carboxylate. ATP + Urea + HCO3- <=> ADP + Orthophosphate + Urea-1-carboxylate (R00774, EC 6.3.4.6). Catalysed by urea/guanidine carboxylase: DICSQDRAFT_157925.
* Isocitrate <=> 2-Oxoglutarate. Isocitrate + NAD+ <=> 2-Oxoglutarate + CO2 + NADH + H+ (R00709, EC 1.1.1.41). Catalysed by isocitrate dehydrogenase (NAD+): DICSQDRAFT_155294, DICSQDRAFT_170360.
* Isocitrate <=> Oxalosuccinate. Isocitrate + NADP+ <=> Oxalosuccinate + NADPH + H+ (R01899, EC 1.1.1.42). Catalysed by isocitrate dehydrogenase: DICSQDRAFT_139521.
* Oxalosuccinate <=> 2-Oxoglutarate. Oxalosuccinate <=> 2-Oxoglutarate + CO2 (R00268, EC 1.1.1.42). Catalysed by isocitrate dehydrogenase: DICSQDRAFT_139521.
* (S)-Malate <=> Fumarate. (S)-Malate <=> Fumarate + H2O (R01082, EC 4.2.1.2). Catalysed by fumarate hydratase, class II: DICSQDRAFT_95078.
* D-Glucose 1-phosphate <=> alpha-D-Glucose 6-phosphate (R00959, EC 5.4.2.2). Catalysed by phosphoglucomutase: DICSQDRAFT_112999.
* alpha-D-Glucose 6-phosphate <=> beta-D-Glucose 6-phosphate (R02739, EC 5.1.3.15, 5.3.1.9). Catalysed by glucose-6-phosphate 1-epimerase: DICSQDRAFT_75659; glucose-6-phosphate isomerase: DICSQDRAFT_183613.
* beta-D-Glucose 6-phosphate <=> D-Glucono-1,5-lactone 6-phosphate. beta-D-Glucose 6-phosphate + NADP+ <=> D-Glucono-1,5-lactone 6-phosphate + NADPH + H+ (R02736, EC 1.1.1.363, 1.1.1.49). Catalysed by glucose-6-phosphate 1-dehydrogenase: DICSQDRAFT_161688.
* D-Glucono-1,5-lactone 6-phosphate <=> 6-Phospho-D-gluconate. D-Glucono-1,5-lactone 6-phosphate + H2O <=> 6-Phospho-D-gluconate (R02035, EC 3.1.1.31). Catalysed by 6-phosphogluconolactonase: DICSQDRAFT_151009.
* 6-Phospho-D-gluconate <=> D-Ribulose 5-phosphate. 6-Phospho-D-gluconate + NADP+ <=> D-Ribulose 5-phosphate + CO2 + NADPH + H+ (R01528, EC 1.1.1.44). Catalysed by 6-phosphogluconate dehydrogenase: DICSQDRAFT_123176, DICSQDRAFT_182972.
* 6-Phospho-D-gluconate <=> D-Ribulose 5-phosphate. 6-Phospho-D-gluconate + NAD+ <=> D-Ribulose 5-phosphate + CO2 + NADH + H+ (R10221, EC 1.1.1.343). Catalysed by 6-phosphogluconate dehydrogenase: DICSQDRAFT_123176, DICSQDRAFT_182972.
* beta-D-Glucose 6-phosphate <=> D-Glucono-1,5-lactone 6-phosphate. beta-D-Glucose 6-phosphate + NAD+ <=> D-Glucono-1,5-lactone 6-phosphate + NADH + H+ (R10907, EC 1.1.1.363). Catalysed by glucose-6-phosphate 1-dehydrogenase: DICSQDRAFT_161688.
* alpha-D-Glucose 6-phosphate <=> beta-D-Fructose 6-phosphate (R02740, EC 5.3.1.9). Catalysed by glucose-6-phosphate isomerase: DICSQDRAFT_183613.
* alpha-D-Glucose 6-phosphate <=> D-Fructose 6-phosphate (R13199, EC 5.3.1.9). Catalysed by glucose-6-phosphate isomerase: DICSQDRAFT_183613.
* D-Glucose 1-phosphate <=> D-Glucose 6-phosphate (R08639, EC 5.4.2.2). Catalysed by phosphoglucomutase: DICSQDRAFT_112999.
* D-Glucose 6-phosphate <=> D-Glucose. ATP + D-Glucose <=> ADP + D-Glucose 6-phosphate (R00299, EC 2.7.1.1). Catalysed by hexokinase: DICSQDRAFT_103564, DICSQDRAFT_110398.
* D-Glucono-1,5-lactone <=> D-Gluconic acid. D-Glucono-1,5-lactone + H2O <=> D-Gluconic acid (R01519, EC 3.1.1.17). Catalysed by gluconolactonase: DICSQDRAFT_60009.
* D-Gluconic acid <=> 6-Phospho-D-gluconate. ATP + D-Gluconic acid <=> ADP + 6-Phospho-D-gluconate (R01737, EC 2.7.1.12). Catalysed by gluconokinase: DICSQDRAFT_111425.
* D-Glucose 6-phosphate <=> D-Fructose 6-phosphate (R00771, EC 5.3.1.9). Catalysed by glucose-6-phosphate isomerase: DICSQDRAFT_183613.
* D-Glucose 6-phosphate <=> 1D-myo-Inositol 3-phosphate (R07324, EC 5.5.1.4). Catalysed by myo-inositol-1-phosphate synthase: DICSQDRAFT_87485.
* 1D-myo-Inositol 3-phosphate <=> myo-Inositol. 1D-myo-Inositol 3-phosphate + H2O <=> myo-Inositol + Orthophosphate (R01187, EC 3.1.3.25). Catalysed by myo-inositol-1(or 4)-monophosphatase: DICSQDRAFT_131814.
* Starch <=> D-Glucose 1-phosphate. Starch + Orthophosphate <=> Amylose + D-Glucose 1-phosphate (R02111, EC 2.4.1.1). Catalysed by glycogen phosphorylase: DICSQDRAFT_182386; glycogen debranching enzyme: DICSQDRAFT_53427.
* Starch <=> Maltose + Dextrin. Starch <=> Dextrin + Maltose (R02112, EC 3.2.1.1). Catalysed by alpha-amylase: DICSQDRAFT_109558, DICSQDRAFT_53090, DICSQDRAFT_84199.
* Maltodextrin <=> Maltose. Maltodextrin + H2O <=> Maltose (R11262, EC 3.2.1.1). Catalysed by alpha-amylase: DICSQDRAFT_109558, DICSQDRAFT_53090, DICSQDRAFT_84199.
* alpha,alpha-Trehalose <=> D-Glucose. alpha,alpha-Trehalose + H2O <=> 2 D-Glucose (R00010, EC 3.2.1.28). Catalysed by alpha,alpha-trehalase: DICSQDRAFT_72263, DICSQDRAFT_80559.
* L-Homoserine <=> O-Succinyl-L-homoserine. Succinyl-CoA + L-Homoserine <=> CoA + O-Succinyl-L-homoserine (R01777, EC 2.3.1.46). Catalysed by homoserine O-acetyltransferase/O-succinyltransferase: DICSQDRAFT_80181.
* O-Succinyl-L-homoserine <=> Succinate + L-Cystathionine. O-Succinyl-L-homoserine + L-Cysteine <=> L-Cystathionine + Succinate (R03260, EC 2.5.1.48). Catalysed by cystathionine gamma-synthase: DICSQDRAFT_106505, DICSQDRAFT_140909.
* Succinate <=> Succinyl-CoA. GTP + Succinate + CoA <=> GDP + Orthophosphate + Succinyl-CoA (R00432, EC 6.2.1.4). Catalysed by succinyl-CoA synthetase alpha subunit: DICSQDRAFT_76181; succinyl-CoA synthetase beta subunit: DICSQDRAFT_75171.
* Succinate <=> Succinyl-CoA. ITP + Succinate + CoA <=> IDP + Orthophosphate + Succinyl-CoA (R00727, EC 6.2.1.4). Catalysed by succinyl-CoA synthetase alpha subunit: DICSQDRAFT_76181; succinyl-CoA synthetase beta subunit: DICSQDRAFT_75171.
* Succinate <=> Fumarate. Quinone + Succinate <=> Hydroquinone + Fumarate (R02164, EC 1.3.5.1). Catalysed by succinate dehydrogenase (ubiquinone) flavoprotein subunit: DICSQDRAFT_179924; succinate dehydrogenase (ubiquinone) cytochrome b560 subunit: DICSQDRAFT_109141, DICSQDRAFT_172301; succinate dehydrogenase (ubiquinone) membrane anchor subunit: DICSQDRAFT_54865.
* L-Threonine <=> Glycine. L-Threonine <=> Glycine + Acetaldehyde (R00751, EC 4.1.2.48). Catalysed by threonine aldolase: DICSQDRAFT_130763.
* L-Threonine <=> 2-Oxobutanoate. L-Threonine <=> 2-Oxobutanoate + Ammonia (R00996, EC 4.3.1.19). Catalysed by threonine dehydratase: DICSQDRAFT_140218; L-serine/L-threonine ammonia-lyase: DICSQDRAFT_177142, DICSQDRAFT_77355.
* Fe-coproporphyrin III <=> Coproporphyrin III. Fe-coproporphyrin III + 2 H+ <=> Coproporphyrin III + Fe2+ (R11329, EC 4.99.1.9). Catalysed by protoporphyrin/coproporphyrin ferrochelatase: DICSQDRAFT_67583.
* Aminofructose 6-phosphate <=> Iminoerythrose 4-phosphate. Aminofructose 6-phosphate + D-Ribose 5-phosphate <=> Iminoerythrose 4-phosphate + Sedoheptulose 7-phosphate (R06590, EC 2.2.1.1). Catalysed by transketolase: DICSQDRAFT_131851.
* Cadaverine <=> 5-Aminopentanal. Cadaverine + H2O + Oxygen <=> 5-Aminopentanal + Ammonia + Hydrogen peroxide (R06740, EC 1.4.3.21). Catalysed by primary-amine oxidase: DICSQDRAFT_85414, DICSQDRAFT_93162.
* AMP <=> ADP. ADP + H2O <=> AMP + Orthophosphate (R00122, EC 3.6.1.5). Catalysed by Golgi apyrase: DICSQDRAFT_78440.
* AMP <=> ADP. ATP + AMP <=> 2 ADP (R00127, EC 2.7.4.3). Catalysed by adenylate kinase: DICSQDRAFT_84620; adenylate kinase: DICSQDRAFT_142180.
* AMP <=> IMP. AMP + H2O <=> IMP + Ammonia (R00181, EC 3.5.4.6). Catalysed by AMP deaminase: DICSQDRAFT_82632.
* IMP <=> 1-(5'-Phosphoribosyl)-5-formamido-4-imidazolecarboxamide. IMP + H2O <=> 1-(5'-Phosphoribosyl)-5-formamido-4-imidazolecarboxamide (R01127, EC 3.5.4.10). Catalysed by phosphoribosylaminoimidazolecarboxamide formyltransferase / IMP cyclohydrolase: DICSQDRAFT_167465.
* Xanthosine 5'-phosphate <=> Xanthosine. Xanthosine 5'-phosphate + H2O <=> Xanthosine + Orthophosphate (R02719, EC 3.1.3.5). Catalysed by 5'-nucleotidase: DICSQDRAFT_146132; 5'/3'-nucleotidase: DICSQDRAFT_172226, DICSQDRAFT_172239, DICSQDRAFT_179832, DICSQDRAFT_65460.
* Xanthosine <=> Xanthine. Xanthosine + Orthophosphate <=> Xanthine + alpha-D-Ribose 1-phosphate (R02297, EC 2.4.2.1). Catalysed by purine-nucleoside phosphorylase: DICSQDRAFT_88597.
* AMP <=> ADP. Nucleoside triphosphate + AMP <=> NDP + ADP (R00333, EC 2.7.4.10). Catalysed by nucleoside-triphosphate--adenylate kinase: DICSQDRAFT_97457.
* L-Asparagine <=> L-Aspartate. L-Asparagine + H2O <=> L-Aspartate + Ammonia (R00485, EC 3.5.1.1). Catalysed by L-asparaginase / beta-aspartyl-peptidase: DICSQDRAFT_155788.
* Sulfate <=> Adenylyl sulfate. ATP + Sulfate <=> Diphosphate + Adenylyl sulfate (R00529, EC 2.7.7.4). Catalysed by sulfate adenylyltransferase: DICSQDRAFT_132917.
* L-Asparagine <=> L-Aspartate. ATP + L-Aspartate + L-Glutamine + H2O <=> AMP + Diphosphate + L-Asparagine + L-Glutamate (R00578, EC 6.3.5.4). Catalysed by asparagine synthase (glutamine-hydrolysing): DICSQDRAFT_77955.
* Ethanol <=> Acetaldehyde. Ethanol + NADP+ <=> Acetaldehyde + NADPH + H+ (R00746, EC 1.1.1.2). Catalysed by alcohol dehydrogenase (NADP+): DICSQDRAFT_91809.
* Ethanol <=> Acetaldehyde. Ethanol + NAD+ <=> Acetaldehyde + NADH + H+ (R00754, EC 1.1.1.1). Catalysed by S-(hydroxymethyl)glutathione dehydrogenase / alcohol dehydrogenase: DICSQDRAFT_135122; alcohol dehydrogenase, propanol-preferring: DICSQDRAFT_129544, DICSQDRAFT_159684, DICSQDRAFT_80058.
* 5-Phosphoribosylamine <=> 5-Phospho-alpha-D-ribose 1-diphosphate. 5-Phosphoribosylamine + Diphosphate + L-Glutamate <=> L-Glutamine + 5-Phospho-alpha-D-ribose 1-diphosphate + H2O (R01072, EC 2.4.2.14). Catalysed by amidophosphoribosyltransferase: DICSQDRAFT_98372.
* L-Leucine <=> 4-Methyl-2-oxopentanoate. L-Leucine + 2-Oxoglutarate <=> 4-Methyl-2-oxopentanoate + L-Glutamate (R01090, EC 2.6.1.42). Catalysed by branched-chain amino acid aminotransferase: DICSQDRAFT_130786.
* Butanoyl-CoA <=> Crotonoyl-CoA. Butanoyl-CoA + FAD <=> FADH2 + Crotonoyl-CoA (R01175, EC 1.3.3.6, 1.3.8.7). Catalysed by acyl-CoA oxidase: DICSQDRAFT_111302, DICSQDRAFT_180674; acyl-CoA dehydrogenase: DICSQDRAFT_103313; short-chain 2-methylacyl-CoA dehydrogenase: DICSQDRAFT_135367.
* alpha-D-Glucose <=> beta-D-Glucose (R01602, EC 5.1.3.3). Catalysed by aldose 1-epimerase: DICSQDRAFT_127917, DICSQDRAFT_162364, DICSQDRAFT_180124, DICSQDRAFT_90445.
* beta-D-Glucose <=> beta-D-Glucose 6-phosphate. ATP + beta-D-Glucose <=> ADP + beta-D-Glucose 6-phosphate (R01600, EC 2.7.1.1). Catalysed by hexokinase: DICSQDRAFT_103564, DICSQDRAFT_110398.
* Apo-[acyl-carrier protein] <=> Acyl-carrier protein. CoA + Apo-[acyl-carrier protein] <=> Adenosine 3',5'-bisphosphate + Acyl-carrier protein (R01625, EC 2.7.8.7). Catalysed by holo-[acyl-carrier protein] synthase: DICSQDRAFT_57108.
* alpha-D-Glucose <=> alpha-D-Glucose 6-phosphate. ATP + alpha-D-Glucose <=> ADP + alpha-D-Glucose 6-phosphate (R01786, EC 2.7.1.1). Catalysed by hexokinase: DICSQDRAFT_103564, DICSQDRAFT_110398.
* Homoisocitrate <=> 2-Oxoadipate. Homoisocitrate + NAD+ <=> 2-Oxoadipate + CO2 + NADH + H+ (R01934, EC 1.1.1.87). Catalysed by homoisocitrate dehydrogenase: DICSQDRAFT_103251.
* 2-Hexaprenyl-3-methyl-5-hydroxy-6-methoxy-1,4-benzoquinone <=> Ubiquinone-6. 2-Hexaprenyl-3-methyl-5-hydroxy-6-methoxy-1,4-benzoquinone + S-Adenosyl-L-methionine <=> Ubiquinone-6 + S-Adenosyl-L-homocysteine (R02175, EC 2.1.1.64). Catalysed by polyprenyldihydroxybenzoate methyltransferase / 3-demethylubiquinol 3-O-methyltransferase: DICSQDRAFT_100783.
* N-Acetylornithine <=> N-Acetyl-L-glutamate 5-semialdehyde. N-Acetylornithine + 2-Oxoglutarate <=> N-Acetyl-L-glutamate 5-semialdehyde + L-Glutamate (R02283, EC 2.6.1.11). Catalysed by acetylornithine aminotransferase: DICSQDRAFT_103260.
* Prunasin <=> Mandelonitrile. Prunasin + H2O <=> Mandelonitrile + D-Glucose (R02558, EC 3.2.1.21). Catalysed by beta-glucosidase: DICSQDRAFT_64087; beta-glucosidase: DICSQDRAFT_149400, DICSQDRAFT_151017, DICSQDRAFT_155963, DICSQDRAFT_176390, DICSQDRAFT_179877, DICSQDRAFT_201362.
* Prunasin <=> Amygdalin. Prunasin + D-Glucose <=> Amygdalin + H2O (R02985, EC 3.2.1.21). Catalysed by beta-glucosidase: DICSQDRAFT_64087; beta-glucosidase: DICSQDRAFT_149400, DICSQDRAFT_151017, DICSQDRAFT_155963, DICSQDRAFT_176390, DICSQDRAFT_179877, DICSQDRAFT_201362.
* (S)-3-Hydroxybutanoyl-CoA <=> Crotonoyl-CoA. (S)-3-Hydroxybutanoyl-CoA <=> Crotonoyl-CoA + H2O (R03026, EC 4.2.1.17). Catalysed by enoyl-CoA hydratase: DICSQDRAFT_108586.
* (S)-2-Methylbutanoyl-CoA <=> 2-Methylbut-2-enoyl-CoA. (S)-2-Methylbutanoyl-CoA + Acceptor <=> 2-Methylbut-2-enoyl-CoA + Reduced acceptor (R03172, EC 1.3.8.5, 1.3.8.7). Catalysed by acyl-CoA dehydrogenase: DICSQDRAFT_103313; short-chain 2-methylacyl-CoA dehydrogenase: DICSQDRAFT_135367.
* Links (S)-2-Methylbutanoyl-CoA and CoA. (S)-2-Methylbutanoyl-CoA + Enzyme N6-(dihydrolipoyl)lysine <=> CoA + [Dihydrolipoyllysine-residue (2-methylpropanoyl)transferase] S-(2-methylbutanoyl)dihydrolipoyllysine (R03174, EC 2.3.1.168). Catalysed by 2-oxoisovalerate dehydrogenase E2 component (dihydrolipoyl transacylase): DICSQDRAFT_109749.
* 5-Phosphoribosylamine <=> 5'-Phosphoribosylglycinamide. ATP + 5-Phosphoribosylamine + Glycine <=> ADP + Orthophosphate + 5'-Phosphoribosylglycinamide (R04144, EC 6.3.4.13). Catalysed by phosphoribosylamine--glycine ligase / phosphoribosylformylglycinamidine cyclo-ligase: DICSQDRAFT_95805.
* 5'-Phosphoribosylglycinamide <=> 5'-Phosphoribosyl-N-formylglycinamide. 10-Formyltetrahydrofolate + 5'-Phosphoribosylglycinamide <=> Tetrahydrofolate + 5'-Phosphoribosyl-N-formylglycinamide (R04325, EC 2.1.2.2). Catalysed by phosphoribosylglycinamide formyltransferase: DICSQDRAFT_95096.
* 5'-Phosphoribosyl-N-formylglycinamide <=> 2-(Formamido)-N1-(5'-phosphoribosyl)acetamidine. ATP + 5'-Phosphoribosyl-N-formylglycinamide + L-Glutamine + H2O <=> ADP + Orthophosphate + 2-(Formamido)-N1-(5'-phosphoribosyl)acetamidine + L-Glutamate (R04463, EC 6.3.5.3). Catalysed by phosphoribosylformylglycinamidine synthase: DICSQDRAFT_133185.
* 2-(Formamido)-N1-(5'-phosphoribosyl)acetamidine <=> Aminoimidazole ribotide. ATP + 2-(Formamido)-N1-(5'-phosphoribosyl)acetamidine <=> ADP + Orthophosphate + Aminoimidazole ribotide (R04208, EC 6.3.3.1). Catalysed by phosphoribosylamine--glycine ligase / phosphoribosylformylglycinamidine cyclo-ligase: DICSQDRAFT_95805.
* 1-(5-Phospho-D-ribosyl)-5-amino-4-imidazolecarboxylate <=> Aminoimidazole ribotide. 1-(5-Phospho-D-ribosyl)-5-amino-4-imidazolecarboxylate <=> Aminoimidazole ribotide + CO2 (R04209, EC 4.1.1.21). Catalysed by phosphoribosylaminoimidazole carboxylase: DICSQDRAFT_94493.
* 1-(5-Phospho-D-ribosyl)-5-amino-4-imidazolecarboxylate <=> 1-(5'-Phosphoribosyl)-5-amino-4-(N-succinocarboxamide)-imidazole. ATP + 1-(5-Phospho-D-ribosyl)-5-amino-4-imidazolecarboxylate + L-Aspartate <=> ADP + Orthophosphate + 1-(5'-Phosphoribosyl)-5-amino-4-(N-succinocarboxamide)-imidazole (R04591, EC 6.3.2.6). Catalysed by phosphoribosylaminoimidazole-succinocarboxamide synthase: DICSQDRAFT_144968.
* 1-(5'-Phosphoribosyl)-5-amino-4-(N-succinocarboxamide)-imidazole <=> 1-(5'-Phosphoribosyl)-5-amino-4-imidazolecarboxamide. 1-(5'-Phosphoribosyl)-5-amino-4-(N-succinocarboxamide)-imidazole <=> Fumarate + 1-(5'-Phosphoribosyl)-5-amino-4-imidazolecarboxamide (R04559, EC 4.3.2.2). Catalysed by adenylosuccinate lyase: DICSQDRAFT_162779.
* 1-(5'-Phosphoribosyl)-5-amino-4-imidazolecarboxamide <=> 1-(5'-Phosphoribosyl)-5-formamido-4-imidazolecarboxamide. 10-Formyltetrahydrofolate + 1-(5'-Phosphoribosyl)-5-amino-4-imidazolecarboxamide <=> Tetrahydrofolate + 1-(5'-Phosphoribosyl)-5-formamido-4-imidazolecarboxamide (R04560, EC 2.1.2.3). Catalysed by phosphoribosylaminoimidazolecarboxamide formyltransferase / IMP cyclohydrolase: DICSQDRAFT_167465.
* (2S,3S)-3-Hydroxy-2-methylbutanoyl-CoA <=> 2-Methylbut-2-enoyl-CoA. (2S,3S)-3-Hydroxy-2-methylbutanoyl-CoA <=> 2-Methylbut-2-enoyl-CoA + H2O (R04204, EC 4.2.1.17). Catalysed by enoyl-CoA hydratase: DICSQDRAFT_108586.
* Homoisocitrate <=> (Z)-But-1-ene-1,2,4-tricarboxylate. Homoisocitrate <=> (Z)-But-1-ene-1,2,4-tricarboxylate + H2O (R04371, EC 4.2.1.36). Catalysed by homoaconitate hydratase: DICSQDRAFT_155148.
* Lathosterol <=> 7-Dehydrocholesterol. Lathosterol + 2 Ferrocytochrome b5 + Oxygen + 2 H+ <=> 7-Dehydrocholesterol + 2 Ferricytochrome b5 + 2 H2O (R07215, EC 1.14.19.20). Catalysed by Delta7-sterol 5-desaturase: DICSQDRAFT_166781.
* Very-long-chain (3R)-3-hydroxyacyl-CoA <=> Very-long-chain 3-oxoacyl-CoA. Very-long-chain (3R)-3-hydroxyacyl-CoA + NADP+ <=> Very-long-chain 3-oxoacyl-CoA + NADPH + H+ (R10826, EC 1.1.1.330). Catalysed by 17beta-estradiol 17-dehydrogenase / very-long-chain 3-oxoacyl-CoA reductase: DICSQDRAFT_107429, DICSQDRAFT_141222, DICSQDRAFT_157890.
* Very-long-chain (3R)-3-hydroxyacyl-CoA <=> Very-long-chain trans-2,3-dehydroacyl-CoA. Very-long-chain (3R)-3-hydroxyacyl-CoA <=> Very-long-chain trans-2,3-dehydroacyl-CoA + H2O (R10827, EC 4.2.1.134). Catalysed by very-long-chain (3R)-3-hydroxyacyl-CoA dehydratase: DICSQDRAFT_133109.
* Very-long-chain trans-2,3-dehydroacyl-CoA <=> Very-long-chain acyl-CoA. Very-long-chain acyl-CoA + NADP+ <=> Very-long-chain trans-2,3-dehydroacyl-CoA + NADPH + H+ (R10828, EC 1.3.1.93). Catalysed by very-long-chain enoyl-CoA reductase: DICSQDRAFT_166875.
* UDP-glucose <=> D-Glucose 1-phosphate. UTP + D-Glucose 1-phosphate <=> Diphosphate + UDP-glucose (R00289, EC 2.7.7.9). Catalysed by UTP--glucose-1-phosphate uridylyltransferase: DICSQDRAFT_124399, DICSQDRAFT_98806.
* UDP-glucose <=> Amylose. UDP-glucose + Amylose <=> UDP + Amylose (R00292, EC 2.4.1.11). Catalysed by glycogen synthase: DICSQDRAFT_68795; glycogenin: DICSQDRAFT_132357, DICSQDRAFT_164692.
* D-Fructose <=> D-Fructose 6-phosphate. ATP + D-Fructose <=> ADP + D-Fructose 6-phosphate (R00760, EC 2.7.1.1). Catalysed by hexokinase: DICSQDRAFT_103564, DICSQDRAFT_110398.
* Sucrose <=> D-Fructose. Sucrose + H2O <=> D-Fructose + D-Glucose (R00801, EC 3.2.1.20, 3.2.1.26). Catalysed by alpha-glucosidase: DICSQDRAFT_110931, DICSQDRAFT_151660, DICSQDRAFT_172868; beta-fructofuranosidase: DICSQDRAFT_107360, DICSQDRAFT_171036.
* UDP-glucose <=> alpha,alpha'-Trehalose 6-phosphate. UDP-glucose + alpha-D-Glucose 6-phosphate <=> UDP + alpha,alpha'-Trehalose 6-phosphate (R02737, EC 2.4.1.15). Catalysed by trehalose 6-phosphate synthase: DICSQDRAFT_52775; trehalose 6-phosphate synthase/phosphatase: DICSQDRAFT_112587.
* alpha,alpha'-Trehalose 6-phosphate <=> alpha,alpha-Trehalose. alpha,alpha'-Trehalose 6-phosphate + H2O <=> alpha,alpha-Trehalose + Orthophosphate (R02778, EC 3.1.3.12). Catalysed by trehalose 6-phosphate synthase/phosphatase: DICSQDRAFT_112587.
* (S)-3-Methyl-2-oxopentanoic acid + Enzyme N6-(lipoyl)lysine <=> [Dihydrolipoyllysine-residue (2-methylpropanoyl)transferase] S-(2-methylbutanoyl)dihydrolipoyllysine + CO2 (R04225, EC 1.2.4.4). Catalysed by 2-oxoisovalerate dehydrogenase E1 component subunit alpha: DICSQDRAFT_183691; 2-oxoisovalerate dehydrogenase E1 component subunit beta: DICSQDRAFT_177535.
* Episterol + 2 Ferrocytochrome b5 + Oxygen + 2 H+ <=> 5,7,24(28)-Ergostatrienol + 2 Ferricytochrome b5 + 2 H2O (R07505). Catalysed by Delta7-sterol 5-desaturase: DICSQDRAFT_166781.
* Enzyme N6-(dihydrolipoyl)lysine + NAD+ <=> Enzyme N6-(lipoyl)lysine + NADH + H+ (R07618, EC 1.8.1.4). Catalysed by dihydrolipoyl dehydrogenase: DICSQDRAFT_137692.

[Other genes on the map]
* DICSQDRAFT_168098: pyruvate decarboxylase [K01568; EC 4.1.1.1]
* DICSQDRAFT_132066: hypothetical protein [K10531; EC 1.14.13.195, 1.14.13.196]
* DICSQDRAFT_62349: AAT-domain-containing protein [K19200]
* DICSQDRAFT_144288: PLP-dependent transferase [K20247; EC 4.4.1.36]
* DICSQDRAFT_148593: hypothetical protein [K22337]

This pathway is Biosynthesis of secondary metabolites - Dichomitus squalens.
KEGG pathway dsq01110

[Modules complete in this genome]
* Valine/isoleucine biosynthesis, pyruvate => valine / 2-oxobutanoate => isoleucine (M00019)
* Shikimate pathway, phosphoenolpyruvate + erythrose-4P => chorismate (M00022)
* C10-C20 isoprenoid biosynthesis, non-plant eukaryotes (M00367)
* Glyoxylate cycle (M00012)
* Leucine biosynthesis, 2-oxoisovalerate => 2-oxoisocaproate (M00432)
* Heme biosynthesis, animals and fungi, glycine => heme (M00868)
* Ergothioneine biosynthesis, fungi, histidine => ergothioneine (M01061)

[Related pathways]
* Glycolysis / Gluconeogenesis; Citrate cycle (TCA cycle); Pentose phosphate pathway; Ascorbate and aldarate metabolism; Cutin, suberine and wax biosynthesis; Steroid biosynthesis; Ubiquinone and other terpenoid-quinone biosynthesis; Arginine biosynthesis; Purine metabolism; Alanine, aspartate and glutamate metabolism; Glycine, serine and threonine metabolism; Monobactam biosynthesis; Cysteine and methionine metabolism; Valine, leucine and isoleucine degradation; Valine, leucine and isoleucine biosynthesis; Lysine biosynthesis; Penicillin and cephalosporin biosynthesis; Carbapenem biosynthesis; Histidine metabolism; Tryptophan metabolism; Phenylalanine, tyrosine and tryptophan biosynthesis; Phosphonate and phosphinate metabolism; Cyanoamino acid metabolism; Starch and sucrose metabolism; Glycerolipid metabolism; Glycerophospholipid metabolism; alpha-Linolenic acid metabolism; Glyoxylate and dicarboxylate metabolism; Butanoate metabolism; Riboflavin metabolism; Pantothenate and CoA biosynthesis; Porphyrin metabolism; Terpenoid backbone biosynthesis; Sesquiterpenoid and triterpenoid biosynthesis; Biosynthesis of various plant secondary metabolites
